AGORA2 Streptococcus agalactiae GB00911: Purine catabolism
Organism: Streptococcus agalactiae GB00911
14 reactions and 16 genes.

reaction | equation | compartment | EC | gene rule | PMID
5AIZCDC: 5aizc decarboxylase | 5-amino-1-(5-phospho-D-ribosyl)imidazole-4-carboxylate + H+ -> 5-amino-1-(5-phospho-D-ribosyl)imidazole + CO2 | cytosol | 4.1.1.21 | (SAG0356_RS114130 and SAG0356_RS114125) or SAG0356_RS114130 or SAG0356_RS114125 | -
5HISAH: 5-Hydroxyisourate amidohydrolase | 5-Hydroxyisourate + H2O <-> 5-Hydroxy-2-oxo-4-ureido-2,5-dihydro-1H-imidazole-5-carboxylate + H+ | cytosol | - | WP_000275477.1 or SAG0356_RS115295 | -
ADA: Adenosine Deaminase | Adenosine + H2O + H+ -> Inosine + Ammonium | cytosol | 3.5.4.4 | WP_000189639.1 or SAG0356_RS111190 | -
PUNP5: Purine-Nucleoside Phosphorylase (Inosine) | Inosine + phosphate <-> Hypoxanthine + alpha-D-Ribose 1-phosphate | cytosol | 2.4.2.1, 2.4.2.15 | (SAG0356_RS115935 or SAG0356_RS115925) or (WP_000173383.1 or WP_000022110.1) | -
PUNP6: Purine-Nucleoside Phosphorylase (Deoxyinosine) | Deoxyinosine + phosphate <-> 2-Deoxy-D-ribose 1-phosphate + Hypoxanthine | cytosol | 2.4.2.1, 2.4.2.4 | (SAG0356_RS115935 or SAG0356_RS115925) or (WP_000022110.1 or WP_000173383.1) | -
PUNP2: Purine-Nucleoside Phosphorylase (Deoxyadenosine) | 2-deoxyadenosine + phosphate <-> 2-Deoxy-D-ribose 1-phosphate + Adenine | cytosol | 2.4.2.1 | (SAG0356_RS115935 or SAG0356_RS115925) or (WP_000173383.1 or WP_000022110.1) | -
PUNP4: Purine-Nucleoside Phosphorylase (Deoxyguanosine) | Deoxyguanosine + phosphate <-> 2-Deoxy-D-ribose 1-phosphate + Guanine | cytosol | 2.4.2.1, 2.4.2.4 | (SAG0356_RS115925 or SAG0356_RS115935) or (WP_000022110.1 or WP_000173383.1) | -
GUAD: Guanine Deaminase | Guanine + H2O + H+ -> Ammonium + Xanthine | cytosol | 3.5.4.3 | SAG0356_RS111190 or WP_000189639.1 | -
XNTHNH: Xanthine hydrolysis | H2O + Xanthine <-> 5-Ureido-4-imidazole carboxylate + H+ | cytosol | - | SAG0356_RS117245 | -
XPPT: xanthine phosphoribosyltransferase | 5-Phospho-alpha-D-ribose 1-diphosphate + Xanthine -> Diphosphate + Xanthosine 5-phosphate | cytosol | 2.4.2.22, 2.4.2.8 | (SAG0356_RS115955 or hpt) or (WP_000770392.1 or SAG0356_RS115480) | -
PUNP3: Purine-Nucleoside Phosphorylase (Guanosine) | Guanosine + phosphate <-> Guanine + alpha-D-Ribose 1-phosphate | cytosol | 2.4.2.1, 2.4.2.15 | (SAG0356_RS115925 or SAG0356_RS115935) or (WP_000022110.1 or WP_000173383.1) | -
PNSDOPRT: Purine nucleoside:orthophosphate ribosyltransferase | Nebularine + phosphate <-> Purine + alpha-D-Ribose 1-phosphate | cytosol | - | WP_000022110.1 or WP_000173383.1 | -
FGLYH: N-Formiminoglycine hydroxylase | N-Formimidoylglycine <-> 4-Imidazolone + H2O + H+ | cytosol | - | SAG0356_RS117245 | -
NTD11: 5-Nucleotidase (IMP) | H2O + IMP -> Inosine + phosphate | cytosol | 3.1.3.5, 3.1.3.99 | SAG0356_RS119995 | -

Genes: SAG0356_RS114130, SAG0356_RS114125, WP_000275477.1, SAG0356_RS115295, WP_000189639.1, SAG0356_RS111190, SAG0356_RS117245, SAG0356_RS119995, WP_000022110.1, WP_000173383.1, SAG0356_RS115935, SAG0356_RS115925, SAG0356_RS115955, hpt, WP_000770392.1, SAG0356_RS115480